# Chloroalkane and chloroalkene degradation - Streptococcus pneumoniae AP200 (serotype 11A)
KEGG pathway snp00625
Organism: Streptococcus pneumoniae AP200 (serotype 11A) (Prokaryotes > Bacteria > Bacilli > Streptococcus)
The steps and any description are KEGG's general ones. This genome's genes are matched to them by orthology.
Class: Metabolism > Xenobiotics biodegradation and metabolism

## Reactions
trans-3-Chloro-2-propene-1-ol => trans-3-Chloroallyl aldehyde. trans-3-Chloro-2-propene-1-ol + NAD+ <=> trans-3-Chloroallyl aldehyde + NADH + H+ (R05233, EC 1.1.1.1). Catalysed by acetaldehyde dehydrogenase / alcohol dehydrogenase: SPAP_2052; alcohol dehydrogenase, propanol-preferring: SPAP_0332.
cis-3-Chloro-2-propene-1-ol => cis-3-Chloroallyl aldehyde. cis-3-Chloro-2-propene-1-ol + NAD+ <=> cis-3-Chloroallyl aldehyde + NADH + H+ (R05234, EC 1.1.1.1). Catalysed by acetaldehyde dehydrogenase / alcohol dehydrogenase: SPAP_2052; alcohol dehydrogenase, propanol-preferring: SPAP_0332.
